Model Exported from COBRA Toolbox (pwendering/COMMIT): genome-scale metabolic model of an organism or community that the file does not name
File Soil761.xml in the GitHub repository pwendering/COMMIT.

The model has 2206 reactions, 1260 metabolites and 1186 genes. Metabolites by compartment: cytosol 1059, extracellular space 201.
The model file names no subsystems; reactions are grouped by the subsystem or pathway that their identifiers have in BiGG, VMH, KEGG or MetaCyc, so a group may be only a fragment of its pathway.

Subsystems (reactions, genes):
- Reactions with no subsystem: 1774, 974
- Transport: 346, 245
- Exchange and demand reactions: 82, 0
- glycerol-3-phosphate to cytochrome bo oxidase electron transfer: 1, 1
- Pyruvate metabolism: 1, 2
- Butanoate metabolism: 1, 3
- ectoine degradation: 1, 4

Biomass reaction BIOMASS_Reaction: 0.00650293 Fe2+ + 0.214074 L-Proline + 0.000557809 Coenzyme A + 0.139553 UTP + 0.00504062 Calcium + 0.0917461 L-Histidine + 0.436303 L-Leucine + 0.245675 L-Threonine + 0.233442 L-Asparagine + 0.000330231 Zinc + 0.000215957 S-Adenosyl-L-methionine + 0.000215957 Pyridoxal 5'-phosphate + 0.000215957 5,10-Methylenetetrahydrofolate + 0.00756142 Fe3+ + 0.409798 L-Valine + 47.0666 H2O + 9.68419e-05 Menaquinol 8 + 0.000669178 Mn2+ + 0.281354 L-Isoleucine + 0.000215957 10-Formyltetrahydrofolate + 0.000215957 Thiamine diphosphate + 0.000215957 Riboflavin + 0.0253397 DATP + 0.59329 Glycine + 52.4155 ATP + 0.497466 L-Alanine + 0.000215957 Flavin adenine dinucleotide oxidized + 0.0261638 DGTP + 0.0261638 DCTP + 0.254849 L-Glutamine + 0.0253397 DTTP + 0.233442 L-Aspartate + 0.00504062 Chloride + 0.000432883 Nicotinamide adenine dinucleotide phosphate + 0.208303 GTP + 0.208977 L-Serine + 0.0886878 L-Cysteine + 0.004201 Sulfate + 0.148832 L-Methionine + 0.129292 CTP + 0.000686609 Cu2+ + 0.00840103 Magnesium + 0.286451 L-Arginine + 0.133541 L-Tyrosine + 0.332324 L-Lysine + 0.000215957 5,6,7,8-Tetrahydrofolate + 0.00177318 Nicotinamide adenine dinucleotide + 0.254849 L-Glutamate + 9.68419e-05 Co2+ + 0.0550478 L-Tryptophan + 0.189029 Potassium + 0.179414 L-Phenylalanine + 0.0968419 Undecaprenyl-diphospho-N-acetylmuramoyl-(N-acetylglucosamine)-L-ala-D-glu-meso-2,6-diaminopimeloyl-D-ala-D-ala => 52.2462 H+ + 0.749462 Diphosphate + 52.2462 ADP + 52.242 Phosphate + Biomass